A KEGG organism pathway
Organism: Streptococcus agalactiae 09mas018883 (Prokaryotes > Bacteria > Bacilli > Streptococcus)
Projected from a reference pathway through KEGG orthologs, so not all of it need apply to this organism.

Reaction sequence 1
Step 1: Acetyl-[acyl-carrier protein] + Malonyl-[acyl-carrier protein] => Acetoacetyl-[acp]. Acetyl-[acyl-carrier protein] + Malonyl-[acyl-carrier protein] <=> Acetoacetyl-[acp] + CO2 + Acyl-carrier protein (R04355, EC 2.3.1.179). Catalysed by 3-oxoacyl-[acyl-carrier-protein] synthase II: BSA_4280.
Step 2: Acetoacetyl-[acp] <=> (3R)-3-Hydroxybutanoyl-[acyl-carrier protein]. (3R)-3-Hydroxybutanoyl-[acyl-carrier protein] + NADP+ <=> Acetoacetyl-[acp] + NADPH + H+ (R04533, EC 1.1.1.100). Catalysed by 3-oxoacyl-[acyl-carrier protein] reductase: BSA_4270, BSA_16140.
Step 3: (3R)-3-Hydroxybutanoyl-[acyl-carrier protein] <=> But-2-enoyl-[acyl-carrier protein]. (3R)-3-Hydroxybutanoyl-[acyl-carrier protein] <=> But-2-enoyl-[acyl-carrier protein] + H2O (R04428, EC 4.2.1.59). Catalysed by 3-hydroxyacyl-[acyl-carrier-protein] dehydratase: BSA_4300, BSA_7530.
Step 4: But-2-enoyl-[acyl-carrier protein] <=> Butyryl-[acp]. Butyryl-[acp] + NAD+ <=> But-2-enoyl-[acyl-carrier protein] + NADH + H+ (R04429, EC 1.3.1.9). Catalysed by enoyl-[acyl-carrier protein] reductase II: BSA_4250.
Step 5: Butyryl-[acp] + Malonyl-[acyl-carrier protein] => 3-Oxohexanoyl-[acp]. Butyryl-[acp] + Malonyl-[acyl-carrier protein] <=> 3-Oxohexanoyl-[acp] + CO2 + Acyl-carrier protein (R04952, EC 2.3.1.179). Catalysed by 3-oxoacyl-[acyl-carrier-protein] synthase II: BSA_4280.
Step 6: 3-Oxohexanoyl-[acp] <=> (3R)-3-Hydroxyhexanoyl-[acyl-carrier protein]. (3R)-3-Hydroxyhexanoyl-[acyl-carrier protein] + NADP+ <=> 3-Oxohexanoyl-[acp] + NADPH + H+ (R04953, EC 1.1.1.100). Catalysed by 3-oxoacyl-[acyl-carrier protein] reductase: BSA_4270, BSA_16140.
Step 7: (3R)-3-Hydroxyhexanoyl-[acyl-carrier protein] <=> trans-Hex-2-enoyl-[acp]. (3R)-3-Hydroxyhexanoyl-[acyl-carrier protein] <=> trans-Hex-2-enoyl-[acp] + H2O (R04954, EC 4.2.1.59). Catalysed by 3-hydroxyacyl-[acyl-carrier-protein] dehydratase: BSA_4300, BSA_7530.
Step 8: trans-Hex-2-enoyl-[acp] <=> Hexanoyl-[acp]. Hexanoyl-[acp] + NAD+ <=> trans-Hex-2-enoyl-[acp] + NADH + H+ (R04955, EC 1.3.1.9). Catalysed by enoyl-[acyl-carrier protein] reductase II: BSA_4250.
Step 9: Hexanoyl-[acp] + Malonyl-[acyl-carrier protein] => 3-Oxooctanoyl-[acp]. Hexanoyl-[acp] + Malonyl-[acyl-carrier protein] <=> 3-Oxooctanoyl-[acp] + CO2 + Acyl-carrier protein (R04957, EC 2.3.1.179). Catalysed by 3-oxoacyl-[acyl-carrier-protein] synthase II: BSA_4280.
Step 10: 3-Oxooctanoyl-[acp] <=> (3R)-3-Hydroxyoctanoyl-[acyl-carrier protein]. (3R)-3-Hydroxyoctanoyl-[acyl-carrier protein] + NADP+ <=> 3-Oxooctanoyl-[acp] + NADPH + H+ (R04536, EC 1.1.1.100). Catalysed by 3-oxoacyl-[acyl-carrier protein] reductase: BSA_4270, BSA_16140.
Step 11: (3R)-3-Hydroxyoctanoyl-[acyl-carrier protein] <=> trans-Oct-2-enoyl-[acp]. (3R)-3-Hydroxyoctanoyl-[acyl-carrier protein] <=> trans-Oct-2-enoyl-[acp] + H2O (R04537, EC 4.2.1.59). Catalysed by 3-hydroxyacyl-[acyl-carrier-protein] dehydratase: BSA_4300, BSA_7530.
Step 12: trans-Oct-2-enoyl-[acp] <=> Octanoyl-[acp]. Octanoyl-[acp] + NAD+ <=> trans-Oct-2-enoyl-[acp] + NADH + H+ (R04958, EC 1.3.1.9). Catalysed by enoyl-[acyl-carrier protein] reductase II: BSA_4250.
Step 13: Octanoyl-[acp] + Malonyl-[acyl-carrier protein] => 3-Oxodecanoyl-[acp]. Octanoyl-[acp] + Malonyl-[acyl-carrier protein] <=> 3-Oxodecanoyl-[acp] + CO2 + Acyl-carrier protein (R04960, EC 2.3.1.179). Catalysed by 3-oxoacyl-[acyl-carrier-protein] synthase II: BSA_4280.
Step 14: 3-Oxodecanoyl-[acp] <=> (3R)-3-Hydroxydecanoyl-[acyl-carrier protein]. (3R)-3-Hydroxydecanoyl-[acyl-carrier protein] + NADP+ <=> 3-Oxodecanoyl-[acp] + NADPH (R04534, EC 1.1.1.100). Catalysed by 3-oxoacyl-[acyl-carrier protein] reductase: BSA_4270, BSA_16140.
Step 15: (3R)-3-Hydroxydecanoyl-[acyl-carrier protein] <=> trans-Dec-2-enoyl-[acp]. (3R)-3-Hydroxydecanoyl-[acyl-carrier protein] <=> trans-Dec-2-enoyl-[acp] + H2O (R04535, EC 4.2.1.59). Catalysed by 3-hydroxyacyl-[acyl-carrier-protein] dehydratase: BSA_4300, BSA_7530.
Step 16: trans-Dec-2-enoyl-[acp] <=> Decanoyl-[acp]. Decanoyl-[acp] + NAD+ <=> trans-Dec-2-enoyl-[acp] + NADH + H+ (R04961, EC 1.3.1.9). Catalysed by enoyl-[acyl-carrier protein] reductase II: BSA_4250.
Step 17: Decanoyl-[acp] + Malonyl-[acyl-carrier protein] => 3-Oxododecanoyl-[acp]. Decanoyl-[acp] + Malonyl-[acyl-carrier protein] <=> 3-Oxododecanoyl-[acp] + CO2 + Acyl-carrier protein (R04963, EC 2.3.1.179). Catalysed by 3-oxoacyl-[acyl-carrier-protein] synthase II: BSA_4280.
Step 18: 3-Oxododecanoyl-[acp] <=> (3R)-3-Hydroxydodecanoyl-[acyl-carrier protein]. (3R)-3-Hydroxydodecanoyl-[acyl-carrier protein] + NADP+ <=> 3-Oxododecanoyl-[acp] + NADPH + H+ (R04964, EC 1.1.1.100). Catalysed by 3-oxoacyl-[acyl-carrier protein] reductase: BSA_4270, BSA_16140.
Step 19: (3R)-3-Hydroxydodecanoyl-[acyl-carrier protein] <=> trans-Dodec-2-enoyl-[acp]. (3R)-3-Hydroxydodecanoyl-[acyl-carrier protein] <=> trans-Dodec-2-enoyl-[acp] + H2O (R04965, EC 4.2.1.59). Catalysed by 3-hydroxyacyl-[acyl-carrier-protein] dehydratase: BSA_4300, BSA_7530.
Step 20: trans-Dodec-2-enoyl-[acp] <=> Dodecanoyl-[acyl-carrier protein]. Dodecanoyl-[acyl-carrier protein] + NAD+ <=> trans-Dodec-2-enoyl-[acp] + NADH + H+ (R04724, EC 1.3.1.9). Catalysed by enoyl-[acyl-carrier protein] reductase II: BSA_4250.
Step 21: Dodecanoyl-[acyl-carrier protein] + Malonyl-[acyl-carrier protein] => 3-Oxotetradecanoyl-[acp]. Dodecanoyl-[acyl-carrier protein] + Malonyl-[acyl-carrier protein] <=> 3-Oxotetradecanoyl-[acp] + CO2 + Acyl-carrier protein (R04726, EC 2.3.1.179). Catalysed by 3-oxoacyl-[acyl-carrier-protein] synthase II: BSA_4280.
Step 22: 3-Oxotetradecanoyl-[acp] <=> (3R)-3-Hydroxytetradecanoyl-[acyl-carrier protein]. (3R)-3-Hydroxytetradecanoyl-[acyl-carrier protein] + NADP+ <=> 3-Oxotetradecanoyl-[acp] + NADPH + H+ (R04566, EC 1.1.1.100). Catalysed by 3-oxoacyl-[acyl-carrier protein] reductase: BSA_4270, BSA_16140.
Step 23: (3R)-3-Hydroxytetradecanoyl-[acyl-carrier protein] <=> trans-Tetradec-2-enoyl-[acp]. (3R)-3-Hydroxytetradecanoyl-[acyl-carrier protein] <=> trans-Tetradec-2-enoyl-[acp] + H2O (R04568, EC 4.2.1.59). Catalysed by 3-hydroxyacyl-[acyl-carrier-protein] dehydratase: BSA_4300, BSA_7530.
Step 24: trans-Tetradec-2-enoyl-[acp] <=> Tetradecanoyl-[acp]. Tetradecanoyl-[acp] + NAD+ <=> trans-Tetradec-2-enoyl-[acp] + NADH + H+ (R04966, EC 1.3.1.9). Catalysed by enoyl-[acyl-carrier protein] reductase II: BSA_4250.
Step 25: Tetradecanoyl-[acp] + Malonyl-[acyl-carrier protein] => 3-Oxohexadecanoyl-[acp]. Tetradecanoyl-[acp] + Malonyl-[acyl-carrier protein] <=> 3-Oxohexadecanoyl-[acp] + CO2 + Acyl-carrier protein (R04968, EC 2.3.1.179). Catalysed by 3-oxoacyl-[acyl-carrier-protein] synthase II: BSA_4280.
Step 26: 3-Oxohexadecanoyl-[acp] <=> (3R)-3-Hydroxypalmitoyl-[acyl-carrier protein]. (3R)-3-Hydroxypalmitoyl-[acyl-carrier protein] + NADP+ <=> 3-Oxohexadecanoyl-[acp] + NADPH + H+ (R04543, EC 1.1.1.100). Catalysed by 3-oxoacyl-[acyl-carrier protein] reductase: BSA_4270, BSA_16140.
Step 27: (3R)-3-Hydroxypalmitoyl-[acyl-carrier protein] <=> trans-Hexadec-2-enoyl-[acp]. (3R)-3-Hydroxypalmitoyl-[acyl-carrier protein] <=> trans-Hexadec-2-enoyl-[acp] + H2O (R04544, EC 4.2.1.59). Catalysed by 3-hydroxyacyl-[acyl-carrier-protein] dehydratase: BSA_4300, BSA_7530.
Step 28: trans-Hexadec-2-enoyl-[acp] <=> Hexadecanoyl-[acp]. Hexadecanoyl-[acp] + NAD+ <=> trans-Hexadec-2-enoyl-[acp] + NADH + H+ (R04969, EC 1.3.1.9). Catalysed by enoyl-[acyl-carrier protein] reductase II: BSA_4250.

Reaction sequence 2 (genes listed for only part of it)
Step 1: Acetyl-CoA <=> Malonyl-CoA. ATP + Acetyl-CoA + HCO3- <=> ADP + Orthophosphate + Malonyl-CoA (R00742, EC 6.4.1.2). Catalysed by acetyl-CoA carboxylase, biotin carboxylase subunit: BSA_4310; acetyl-CoA carboxylase carboxyl transferase subunit alpha: BSA_4330; acetyl-CoA carboxylase carboxyl transferase subunit beta: BSA_4320; acetyl-CoA carboxylase biotin carboxyl carrier protein: BSA_4290.
Step 2: Malonyl-CoA => Malonyl-[acyl-carrier protein]. Malonyl-CoA + Acyl-carrier protein <=> CoA + Malonyl-[acyl-carrier protein] (R01626, EC 2.3.1.39). Catalysed by [acyl-carrier-protein] S-malonyltransferase: BSA_4260.
Step 3: From the substrate of step 1: Acetyl-CoA => Acetyl-[acyl-carrier protein]. Reaction R01624. No gene is listed for this step.
Step 4: Acetyl-[acyl-carrier protein] + Malonyl-[acyl-carrier protein] => Acetoacetyl-[acp]. Reaction R04355 (BSA_4280), as in step 1 of reaction sequence 1.
- Alternative to steps 3-4: Acetyl-CoA + Malonyl-[acyl-carrier protein] => Acetoacetyl-[acp]. Acetyl-CoA + Malonyl-[acyl-carrier protein] <=> Acetoacetyl-[acp] + CoA + CO2 (R10707, EC 2.3.1.180). Catalysed by 3-oxoacyl-[acyl-carrier-protein] synthase III: BSA_4230.

Further reactions
- Hexadecanoic acid => Palmitoyl-CoA. ATP + Hexadecanoic acid + CoA <=> AMP + Palmitoyl-CoA + Diphosphate (R01280, EC 6.2.1.3). Catalysed by long-chain-fatty-acid---CoA ligase: BSA_5570.
- Acyl-[acyl-carrier protein] + Malonyl-[acyl-carrier protein] => 3-Oxoacyl-[acyl-carrier protein]. Acyl-[acyl-carrier protein] + Malonyl-[acyl-carrier protein] <=> 3-Oxoacyl-[acyl-carrier protein] + CO2 + Acyl-carrier protein (R02768, EC 2.3.1.179). Catalysed by 3-oxoacyl-[acyl-carrier-protein] synthase II: BSA_4280.
- 3-Oxoacyl-[acyl-carrier protein] <=> (3R)-3-Hydroxyacyl-[acyl-carrier protein]. (3R)-3-Hydroxyacyl-[acyl-carrier protein] + NADP+ <=> 3-Oxoacyl-[acyl-carrier protein] + NADPH + H+ (R02767, EC 1.1.1.100). Catalysed by 3-oxoacyl-[acyl-carrier protein] reductase: BSA_4270, BSA_16140.
- (3R)-3-Hydroxyacyl-[acyl-carrier protein] <=> trans-2,3-Dehydroacyl-[acyl-carrier protein]. (3R)-3-Hydroxyacyl-[acyl-carrier protein] <=> trans-2,3-Dehydroacyl-[acyl-carrier protein] + H2O (R10208, EC 4.2.1.59). Catalysed by 3-hydroxyacyl-[acyl-carrier-protein] dehydratase: BSA_4300, BSA_7530.
- trans-2,3-Dehydroacyl-[acyl-carrier protein] <=> Acyl-[acyl-carrier protein]. Acyl-[acyl-carrier protein] + NAD+ <=> trans-2,3-Dehydroacyl-[acyl-carrier protein] + NADH + H+ (R01403, EC 1.3.1.9). Catalysed by enoyl-[acyl-carrier protein] reductase II: BSA_4250.
- Hexadecanoyl-[acp] + Malonyl-[acyl-carrier protein] => 3-Oxostearoyl-[acp]. Hexadecanoyl-[acp] + Malonyl-[acyl-carrier protein] <=> 3-Oxostearoyl-[acp] + Acyl-carrier protein + CO2 (R07762, EC 2.3.1.179). Catalysed by 3-oxoacyl-[acyl-carrier-protein] synthase II: BSA_4280.
- 3-Oxostearoyl-[acp] <=> (3R)-3-Hydroxyoctadecanoyl-[acyl-carrier protein]. 3-Oxostearoyl-[acp] + NADPH + H+ <=> (3R)-3-Hydroxyoctadecanoyl-[acyl-carrier protein] + NADP+ (R07763, EC 1.1.1.100). Catalysed by 3-oxoacyl-[acyl-carrier protein] reductase: BSA_4270, BSA_16140.
- (3R)-3-Hydroxyoctadecanoyl-[acyl-carrier protein] <=> (2E)-Octadecenoyl-[acp]. (3R)-3-Hydroxyoctadecanoyl-[acyl-carrier protein] <=> (2E)-Octadecenoyl-[acp] + H2O (R07764, EC 2.3.1.-, 4.2.1.-). Catalysed by 3-hydroxyacyl-[acyl-carrier-protein] dehydratase: BSA_4300, BSA_7530.
- (2E)-Octadecenoyl-[acp] <=> Octadecanoyl-[acyl-carrier protein]. (2E)-Octadecenoyl-[acp] + NADH + H+ <=> Octadecanoyl-[acyl-carrier protein] + NAD+ (R07765, EC 1.3.1.9). Catalysed by enoyl-[acyl-carrier protein] reductase II: BSA_4250.
- trans-Dec-2-enoyl-[acp] <=> cis-Dec-3-enoyl-[acp] (R07639, EC 5.3.3.14). Catalysed by trans-2-decenoyl-[acyl-carrier protein] isomerase: BSA_4210.
- Long-chain fatty acid => Long-chain acyl-CoA. ATP + Long-chain fatty acid + CoA <=> AMP + Diphosphate + Long-chain acyl-CoA (R00390, EC 6.2.1.3). Catalysed by long-chain-fatty-acid---CoA ligase: BSA_5570.

Other genes on the map
- BSA_560: Acyl carrier protein [K02078]
- BSA_4240: Acyl carrier protein [K02078]
- BSA_7520: Acyl carrier protein, paralog [K02078]

The pathway described above: Fatty acid biosynthesis - Streptococcus agalactiae 09mas018883
KEGG pathway sagm00061
Class: Metabolism > Lipid metabolism

Modules complete in this genome
- beta-Oxidation, acyl-CoA synthesis (M00086)
- Fatty acid biosynthesis, initiation (M00082)
- Fatty acid biosynthesis, elongation (M00083)
